Pathway: Biosynthesis of amino acids - Breznakiella homolactica
KEGG pathway bhc01230
Organism: Breznakiella homolactica (Prokaryotes > Bacteria > Spirochaetota > Breznakiella)
Derived from the reference map by orthology, which does not show that the pathway is active here.
Class: Pathway map

Valine/isoleucine biosynthesis, pyruvate => valine / 2-oxobutanoate => isoleucine (module M00019, complete in this genome)
1. Pyruvate => (S)-2-Acetolactate. (S)-2-Acetolactate + CO2 <=> 2 Pyruvate (R00226, EC 2.2.1.6). Catalysed by acetolactate synthase I/II/III large subunit: ilvB (JFL75_06350), ilvB (JFL75_19520); acetolactate synthase I/III small subunit: ilvN (JFL75_19550).
2. (S)-2-Acetolactate <=> 3-Hydroxy-3-methyl-2-oxobutanoic acid (R05071, EC 1.1.1.86). Catalysed by ketol-acid reductoisomerase: ilvC (JFL75_19545).
3. 3-Hydroxy-3-methyl-2-oxobutanoic acid => (R)-2,3-Dihydroxy-3-methylbutanoate. (R)-2,3-Dihydroxy-3-methylbutanoate + NADP+ <=> 3-Hydroxy-3-methyl-2-oxobutanoic acid + NADPH + H+ (R04440, EC 1.1.1.86). Catalysed by ketol-acid reductoisomerase: ilvC.
- Alternative to steps 2-3: (S)-2-Acetolactate => (R)-2,3-Dihydroxy-3-methylbutanoate. (R)-2,3-Dihydroxy-3-methylbutanoate + NADP+ <=> (S)-2-Acetolactate + NADPH + H+ (R04439, EC 1.1.1.86). Catalysed by ketol-acid reductoisomerase: ilvC.
4. (R)-2,3-Dihydroxy-3-methylbutanoate => 3-Methyl-2-oxobutanoic acid. (R)-2,3-Dihydroxy-3-methylbutanoate <=> 3-Methyl-2-oxobutanoic acid + H2O (R04441, EC 4.2.1.9). Catalysed by dihydroxy-acid dehydratase: JFL75_16070, ilvD (JFL75_19525).
5. 3-Methyl-2-oxobutanoic acid <=> L-Valine. L-Valine + 2-Oxoglutarate <=> 3-Methyl-2-oxobutanoic acid + L-Glutamate (R01214, EC 2.6.1.42). Catalysed by branched-chain amino acid aminotransferase: ilvE (JFL75_18890).
6. New starting compound: 2-Oxobutanoate => (S)-2-Aceto-2-hydroxybutanoate. Pyruvate + 2-Oxobutanoate <=> (S)-2-Aceto-2-hydroxybutanoate + CO2 (R08648, EC 2.2.1.6). Catalysed by acetolactate synthase I/II/III large subunit: ilvB; acetolactate synthase I/III small subunit: ilvN.
7. (S)-2-Aceto-2-hydroxybutanoate <=> (R)-3-Hydroxy-3-methyl-2-oxopentanoate (R05069, EC 1.1.1.86). Catalysed by ketol-acid reductoisomerase: ilvC.
8. (R)-3-Hydroxy-3-methyl-2-oxopentanoate => (R)-2,3-Dihydroxy-3-methylpentanoate. (R)-2,3-Dihydroxy-3-methylpentanoate + NADP+ <=> (R)-3-Hydroxy-3-methyl-2-oxopentanoate + NADPH + H+ (R05068, EC 1.1.1.86). Catalysed by ketol-acid reductoisomerase: ilvC.
9. (R)-2,3-Dihydroxy-3-methylpentanoate => (S)-3-Methyl-2-oxopentanoic acid. (R)-2,3-Dihydroxy-3-methylpentanoate <=> (S)-3-Methyl-2-oxopentanoic acid + H2O (R05070, EC 4.2.1.9). Catalysed by dihydroxy-acid dehydratase: JFL75_16070, ilvD.
10. (S)-3-Methyl-2-oxopentanoic acid <=> L-Isoleucine. L-Isoleucine + 2-Oxoglutarate <=> (S)-3-Methyl-2-oxopentanoic acid + L-Glutamate (R02199, EC 2.6.1.42). Catalysed by branched-chain amino acid aminotransferase: ilvE.

Shikimate pathway, phosphoenolpyruvate + erythrose-4P => chorismate (module M00022, complete in this genome)
1. Phosphoenolpyruvate + D-Erythrose 4-phosphate => 2-Dehydro-3-deoxy-D-arabino-heptonate 7-phosphate. Phosphoenolpyruvate + D-Erythrose 4-phosphate + H2O <=> 2-Dehydro-3-deoxy-D-arabino-heptonate 7-phosphate + Orthophosphate (R01826, EC 2.5.1.54). Catalysed by 3-deoxy-7-phosphoheptulonate synthase: aroF (JFL75_19555), aroF (JFL75_19670).
2. 2-Dehydro-3-deoxy-D-arabino-heptonate 7-phosphate => 3-Dehydroquinate. 2-Dehydro-3-deoxy-D-arabino-heptonate 7-phosphate <=> 3-Dehydroquinate + Orthophosphate (R03083, EC 4.2.3.4). Catalysed by 3-dehydroquinate synthase: JFL75_14005.
3. 3-Dehydroquinate => 3-Dehydroshikimate. 3-Dehydroquinate <=> 3-Dehydroshikimate + H2O (R03084, EC 4.2.1.10). Catalysed by 3-dehydroquinate dehydratase / shikimate dehydrogenase: JFL75_18685.
4. 3-Dehydroshikimate => Shikimate. Shikimate + NADP+ <=> 3-Dehydroshikimate + NADPH + H+ (R02413, EC 1.1.1.25). Catalysed by 3-dehydroquinate dehydratase / shikimate dehydrogenase: JFL75_18685.
5. Shikimate => Shikimate 3-phosphate. ATP + Shikimate <=> ADP + Shikimate 3-phosphate (R02412, EC 2.7.1.71). Catalysed by shikimate kinase: JFL75_01350.
6. Shikimate 3-phosphate => 5-O-(1-Carboxyvinyl)-3-phosphoshikimate. Phosphoenolpyruvate + Shikimate 3-phosphate <=> Orthophosphate + 5-O-(1-Carboxyvinyl)-3-phosphoshikimate (R03460, EC 2.5.1.19). Catalysed by 3-phosphoshikimate 1-carboxyvinyltransferase: aroA (JFL75_01395).
7. 5-O-(1-Carboxyvinyl)-3-phosphoshikimate => Chorismate. 5-O-(1-Carboxyvinyl)-3-phosphoshikimate <=> Chorismate + Orthophosphate (R01714, EC 4.2.3.5). Catalysed by chorismate synthase: aroC (JFL75_09190).

Glycolysis, core module involving three-carbon compounds (module M00002, complete in this genome)
1. Glycerone phosphate <=> D-Glyceraldehyde 3-phosphate. D-Glyceraldehyde 3-phosphate <=> Glycerone phosphate (R01015, EC 5.3.1.1). Catalysed by triosephosphate isomerase (TIM): tpiA (JFL75_10030).
2. D-Glyceraldehyde 3-phosphate <=> 3-Phospho-D-glyceroyl phosphate. D-Glyceraldehyde 3-phosphate + Orthophosphate + NAD+ <=> 3-Phospho-D-glyceroyl phosphate + NADH + H+ (R01061, EC 1.2.1.12, 1.2.1.59). Catalysed by glyceraldehyde 3-phosphate dehydrogenase (phosphorylating): gap (JFL75_10020), gap (JFL75_11310); glyceraldehyde-3-phosphate dehydrogenase (NAD(P)+) (phosphorylating): JFL75_19805. Alternatively: D-Glyceraldehyde 3-phosphate + Orthophosphate + NADP+ <=> 3-Phospho-D-glyceroyl phosphate + NADPH + H+ (R01063, EC 1.2.1.59). Catalysed by glyceraldehyde-3-phosphate dehydrogenase (NAD(P)+) (phosphorylating): JFL75_19805.
3. 3-Phospho-D-glyceroyl phosphate <=> 3-Phospho-D-glycerate. ATP + 3-Phospho-D-glycerate <=> ADP + 3-Phospho-D-glyceroyl phosphate (R01512, EC 2.7.2.3). Catalysed by phosphoglycerate kinase: JFL75_10025, JFL75_19810.
4. 3-Phospho-D-glycerate <=> 2-Phospho-D-glycerate. 2-Phospho-D-glycerate <=> 3-Phospho-D-glycerate (R01518, EC 5.4.2.11, 5.4.2.12). Catalysed by 2,3-bisphosphoglycerate-dependent phosphoglycerate mutase: gpmA (JFL75_15190); 2,3-bisphosphoglycerate-independent phosphoglycerate mutase: gpmI (JFL75_08745).
5. 2-Phospho-D-glycerate <=> Phosphoenolpyruvate. 2-Phospho-D-glycerate <=> Phosphoenolpyruvate + H2O (R00658, EC 4.2.1.11). Catalysed by enolase 1/2/3: eno (JFL75_05755).
6. Phosphoenolpyruvate => Pyruvate. ATP + Pyruvate <=> ADP + Phosphoenolpyruvate (R00200, EC 2.7.1.40). Catalysed by pyruvate kinase: pyk (JFL75_09485).

Threonine biosynthesis, aspartate => homoserine => threonine (module M00018, complete in this genome)
1. L-Aspartate => 4-Phospho-L-aspartate. ATP + L-Aspartate <=> ADP + 4-Phospho-L-aspartate (R00480, EC 2.7.2.4). Catalysed by aspartate kinase: JFL75_07750, JFL75_11030; bifunctional aspartokinase / homoserine dehydrogenase 1: thrA (JFL75_13790).
2. 4-Phospho-L-aspartate => L-Aspartate 4-semialdehyde. L-Aspartate 4-semialdehyde + Orthophosphate + NADP+ <=> 4-Phospho-L-aspartate + NADPH + H+ (R02291, EC 1.2.1.11). Catalysed by aspartate-semialdehyde dehydrogenase: asd (JFL75_07735).
3. L-Aspartate 4-semialdehyde => L-Homoserine. L-Homoserine + NAD+ <=> L-Aspartate 4-semialdehyde + NADH + H+ (R01773, EC 1.1.1.3). Catalysed by bifunctional aspartokinase / homoserine dehydrogenase 1: thrA. Alternatively: L-Homoserine + NADP+ <=> L-Aspartate 4-semialdehyde + NADPH + H+ (R01775, EC 1.1.1.3). Catalysed by bifunctional aspartokinase / homoserine dehydrogenase 1: thrA.
4. L-Homoserine => O-Phospho-L-homoserine. ATP + L-Homoserine <=> ADP + O-Phospho-L-homoserine (R01771, EC 2.7.1.39). Catalysed by phosphoserine / homoserine phosphotransferase: thrH (JFL75_20085).
5. O-Phospho-L-homoserine => L-Threonine. O-Phospho-L-homoserine + H2O <=> L-Threonine + Orthophosphate (R01466, EC 4.2.3.1). Catalysed by threonine synthase: JFL75_00440, JFL75_01745, thrC (JFL75_05080).

Ornithine biosynthesis, glutamate => ornithine (module M00028, complete in this genome)
1. L-Glutamate => N-Acetyl-L-glutamate. Acetyl-CoA + L-Glutamate <=> CoA + N-Acetyl-L-glutamate (R00259, EC 2.3.1.1). Catalysed by glutamate N-acetyltransferase / amino-acid N-acetyltransferase: argJ (JFL75_20190); amino-acid N-acetyltransferase: argA (JFL75_19300); N-acetylglutamate synthase: JFL75_15230.
2. N-Acetyl-L-glutamate => N-Acetyl-L-glutamate 5-phosphate. ATP + N-Acetyl-L-glutamate <=> ADP + N-Acetyl-L-glutamate 5-phosphate (R02649, EC 2.7.2.8). Catalysed by acetylglutamate kinase: argB (JFL75_20185).
3. N-Acetyl-L-glutamate 5-phosphate => N-Acetyl-L-glutamate 5-semialdehyde. N-Acetyl-L-glutamate 5-semialdehyde + Orthophosphate + NADP+ <=> N-Acetyl-L-glutamate 5-phosphate + NADPH + H+ (R03443, EC 1.2.1.38). Catalysed by N-acetyl-gamma-glutamyl-phosphate reductase: argC (JFL75_20195).
4. N-Acetyl-L-glutamate 5-semialdehyde => N-Acetylornithine. N-Acetylornithine + 2-Oxoglutarate <=> N-Acetyl-L-glutamate 5-semialdehyde + L-Glutamate (R02283, EC 2.6.1.11). Catalysed by acetylornithine/N-succinyldiaminopimelate aminotransferase: JFL75_20180.
5. N-Acetylornithine => L-Ornithine. N-Acetylornithine + L-Glutamate <=> L-Ornithine + N-Acetyl-L-glutamate (R02282, EC 2.3.1.35). Catalysed by glutamate N-acetyltransferase / amino-acid N-acetyltransferase: argJ.

Formaldehyde assimilation, ribulose monophosphate pathway (module M00345, complete in this genome)
1. D-Ribulose 5-phosphate + Formaldehyde <=> D-arabino-Hex-3-ulose 6-phosphate (R05338, EC 4.1.2.43). Catalysed by 3-hexulose-6-phosphate synthase: JFL75_16590.
2. D-arabino-Hex-3-ulose 6-phosphate <=> D-Fructose 6-phosphate (R05339, EC 5.3.1.27). Catalysed by 6-phospho-3-hexuloisomerase: JFL75_00540.
3. D-Fructose 6-phosphate <=> D-Fructose 1,6-bisphosphate. ATP + D-Fructose 6-phosphate <=> ADP + D-Fructose 1,6-bisphosphate (R00756, EC 2.7.1.11). Catalysed by 6-phosphofructokinase 1: JFL75_02310; ATP-dependent phosphofructokinase / diphosphate-dependent phosphofructokinase: JFL75_20525.
4. D-Fructose 1,6-bisphosphate <=> D-Glyceraldehyde 3-phosphate. D-Fructose 1,6-bisphosphate <=> Glycerone phosphate + D-Glyceraldehyde 3-phosphate (R01068, EC 4.1.2.13). Catalysed by fructose-bisphosphate aldolase, class I: JFL75_16380; fructose-bisphosphate aldolase, class II: JFL75_01110, JFL75_04095, JFL75_10450.

Serine biosynthesis, glycerate-3P => serine (module M00020, complete in this genome)
1. 3-Phospho-D-glycerate <=> 3-Phosphonooxypyruvate. 3-Phospho-D-glycerate + NAD+ <=> 3-Phosphonooxypyruvate + NADH + H+ (R01513, EC 1.1.1.95). Catalysed by D-3-phosphoglycerate dehydrogenase / 2-oxoglutarate reductase: JFL75_03270, JFL75_06280, JFL75_17325, JFL75_19635.
2. 3-Phosphonooxypyruvate <=> O-Phospho-L-serine. O-Phospho-L-serine + 2-Oxoglutarate <=> 3-Phosphonooxypyruvate + L-Glutamate (R04173, EC 2.6.1.52). Catalysed by phosphoserine aminotransferase: serC (JFL75_06275).
3. O-Phospho-L-serine => L-Serine. O-Phospho-L-serine + H2O <=> L-Serine + Orthophosphate (R00582, EC 3.1.3.3). Catalysed by phosphoserine / homoserine phosphotransferase: thrH.

Citrate cycle, first carbon oxidation, oxaloacetate => 2-oxoglutarate (module M00010, complete in this genome)
1. Oxaloacetate + Acetyl-CoA => Citrate. Citrate + CoA <=> Acetyl-CoA + H2O + Oxaloacetate (R00351, EC 2.3.3.1). Catalysed by citrate synthase: JFL75_15450.
2. Citrate => Isocitrate. Citrate <=> cis-Aconitate + H2O (R01325, EC 4.2.1.3). Catalysed by aconitate hydratase: JFL75_09405. Then: Isocitrate <=> cis-Aconitate + H2O (R01900, EC 4.2.1.3). Catalysed by aconitate hydratase: JFL75_09405. Alternatively: Citrate <=> Isocitrate (R01324, EC 4.2.1.3). Catalysed by aconitate hydratase: JFL75_09405.
3. Isocitrate => 2-Oxoglutarate. Isocitrate + NADP+ <=> Oxalosuccinate + NADPH + H+ (R01899, EC 1.1.1.42). Catalysed by isocitrate dehydrogenase: JFL75_16990. Then: Oxalosuccinate <=> 2-Oxoglutarate + CO2 (R00268, EC 1.1.1.42). Catalysed by isocitrate dehydrogenase: JFL75_16990. Alternatively: Isocitrate + NADP+ <=> 2-Oxoglutarate + CO2 + NADPH + H+ (R00267, EC 1.1.1.42). Catalysed by isocitrate dehydrogenase: JFL75_16990.

Proline biosynthesis, glutamate => proline (module M00015, complete in this genome)
1. L-Glutamate => L-Glutamyl 5-phosphate. ATP + L-Glutamate <=> ADP + L-Glutamyl 5-phosphate (R00239, EC 2.7.2.11). Catalysed by glutamate 5-kinase: proB (JFL75_01670), JFL75_12335.
2. L-Glutamyl 5-phosphate => L-Glutamate 5-semialdehyde. L-Glutamate 5-semialdehyde + Orthophosphate + NADP+ <=> L-Glutamyl 5-phosphate + NADPH + H+ (R03313, EC 1.2.1.41). Catalysed by glutamate-5-semialdehyde dehydrogenase: JFL75_01665.
3. L-Glutamate 5-semialdehyde => (S)-1-Pyrroline-5-carboxylate. L-Glutamate 5-semialdehyde <=> (S)-1-Pyrroline-5-carboxylate + H2O (R03314). Non-enzymatic.
4. (S)-1-Pyrroline-5-carboxylate => L-Proline. L-Proline + NADP+ <=> (S)-1-Pyrroline-5-carboxylate + NADPH + H+ (R01251, EC 1.5.1.2). Catalysed by pyrroline-5-carboxylate reductase: proC (JFL75_01675).

Arginine biosynthesis, ornithine => arginine (module M00844, complete in this genome)
1. Carbamoyl phosphate + L-Ornithine => L-Citrulline. Carbamoyl phosphate + L-Ornithine <=> Orthophosphate + L-Citrulline (R01398, EC 2.1.3.3). Catalysed by ornithine carbamoyltransferase: argF (JFL75_09460).
2. L-Citrulline + L-Aspartate => N-(L-Arginino)succinate. ATP + L-Citrulline + L-Aspartate <=> AMP + Diphosphate + N-(L-Arginino)succinate (R01954, EC 6.3.4.5). Catalysed by argininosuccinate synthase: JFL75_20175.
3. N-(L-Arginino)succinate => L-Arginine + Fumarate. N-(L-Arginino)succinate <=> Fumarate + L-Arginine (R01086, EC 4.3.2.1). Catalysed by argininosuccinate lyase: JFL75_15610, argH (JFL75_17095), argH (JFL75_18160), argH (JFL75_20170).

Cysteine biosynthesis, serine => cysteine (module M00021, complete in this genome)
1. L-Serine => O-Acetyl-L-serine. L-Serine + Acetyl-CoA <=> O-Acetyl-L-serine + CoA (R00586, EC 2.3.1.30). Catalysed by serine O-acetyltransferase: JFL75_20115.
2. O-Acetyl-L-serine + Hydrogen sulfide => L-Cysteine. O-Acetyl-L-serine + Hydrogen sulfide <=> L-Cysteine + Acetate (R00897, EC 2.5.1.47). Catalysed by cysteine synthase: cysK (JFL75_08215).

Lysine biosynthesis, succinyl-DAP pathway, aspartate => lysine (module M00016, partly present)
1. L-Aspartate => 4-Phospho-L-aspartate. Reaction R00480 (JFL75_07750, JFL75_11030, thrA), as in step 1 of module M00018.
2. 4-Phospho-L-aspartate => L-Aspartate 4-semialdehyde. Reaction R02291 (asd), as in step 2 of module M00018.
3. L-Aspartate 4-semialdehyde => (2S,4S)-4-Hydroxy-2,3,4,5-tetrahydrodipicolinate. L-Aspartate 4-semialdehyde + Pyruvate <=> (2S,4S)-4-Hydroxy-2,3,4,5-tetrahydrodipicolinate + H2O (R10147, EC 4.3.3.7). Catalysed by 4-hydroxy-tetrahydrodipicolinate synthase: JFL75_04240, dapA (JFL75_07425), dapA (JFL75_07740), JFL75_13240, dapA (JFL75_16475), dapA (JFL75_17335).
4. (2S,4S)-4-Hydroxy-2,3,4,5-tetrahydrodipicolinate => 2,3,4,5-Tetrahydrodipicolinate. 2,3,4,5-Tetrahydrodipicolinate + NAD+ + H2O <=> (2S,4S)-4-Hydroxy-2,3,4,5-tetrahydrodipicolinate + NADH + H+ (R04198, EC 1.17.1.8). Catalysed by 4-hydroxy-tetrahydrodipicolinate reductase: dapB (JFL75_07745). Alternatively: 2,3,4,5-Tetrahydrodipicolinate + NADP+ + H2O <=> (2S,4S)-4-Hydroxy-2,3,4,5-tetrahydrodipicolinate + NADPH + H+ (R04199, EC 1.17.1.8). Catalysed by 4-hydroxy-tetrahydrodipicolinate reductase: dapB.
5. 2,3,4,5-Tetrahydrodipicolinate => N-Succinyl-2-L-amino-6-oxoheptanedioate. Reaction R04365. No gene is listed for this step.
6. N-Succinyl-2-L-amino-6-oxoheptanedioate => N-Succinyl-LL-2,6-diaminoheptanedioate. N-Succinyl-LL-2,6-diaminoheptanedioate + 2-Oxoglutarate <=> N-Succinyl-2-L-amino-6-oxoheptanedioate + L-Glutamate (R04475, EC 2.6.1.17). Catalysed by acetylornithine/N-succinyldiaminopimelate aminotransferase: JFL75_20180.
7. N-Succinyl-LL-2,6-diaminoheptanedioate => LL-2,6-Diaminoheptanedioate. N-Succinyl-LL-2,6-diaminoheptanedioate + H2O <=> Succinate + LL-2,6-Diaminoheptanedioate (R02734, EC 3.5.1.18). Catalysed by succinyl-diaminopimelate desuccinylase: JFL75_20445.
8. LL-2,6-Diaminoheptanedioate => meso-2,6-Diaminoheptanedioate. Reaction R02735. No gene is listed for this step.
9. meso-2,6-Diaminoheptanedioate => L-Lysine. meso-2,6-Diaminoheptanedioate <=> L-Lysine + CO2 (R00451, EC 4.1.1.20). Catalysed by diaminopimelate decarboxylase: JFL75_07730.

Histidine biosynthesis, PRPP => histidine (module M00026, partly present)
1. 5-Phospho-alpha-D-ribose 1-diphosphate => 1-(5-Phospho-D-ribosyl)-ATP. 1-(5-Phospho-D-ribosyl)-ATP + Diphosphate <=> ATP + 5-Phospho-alpha-D-ribose 1-diphosphate (R01071, EC 2.4.2.17). Catalysed by ATP phosphoribosyltransferase: hisG (JFL75_06755).
2. 1-(5-Phospho-D-ribosyl)-ATP => Phosphoribosyl-AMP. 1-(5-Phospho-D-ribosyl)-ATP + H2O <=> Phosphoribosyl-AMP + Diphosphate (R04035, EC 3.6.1.31). Catalysed by phosphoribosyl-AMP cyclohydrolase / phosphoribosyl-ATP pyrophosphohydrolase: hisE (JFL75_06775).
3. Phosphoribosyl-AMP => 5-(5-Phospho-D-ribosylaminoformimino)-1-(5-phosphoribosyl)-imidazole-4-carboxamide. Phosphoribosyl-AMP + H2O <=> 5-(5-Phospho-D-ribosylaminoformimino)-1-(5-phosphoribosyl)-imidazole-4-carboxamide (R04037, EC 3.5.4.19). Catalysed by phosphoribosyl-AMP cyclohydrolase / phosphoribosyl-ATP pyrophosphohydrolase: hisE.
4. 5-(5-Phospho-D-ribosylaminoformimino)-1-(5-phosphoribosyl)-imidazole-4-carboxamide => N-(5'-Phospho-D-1'-ribulosylformimino)-5-amino-1-(5''-phospho-D-ribosyl)-4-imidazolecarboxamide. Reaction R04640. No gene is listed for this step.
5. N-(5'-Phospho-D-1'-ribulosylformimino)-5-amino-1-(5''-phospho-D-ribosyl)-4-imidazolecarboxamide => D-erythro-1-(Imidazol-4-yl)glycerol 3-phosphate. N-(5'-Phospho-D-1'-ribulosylformimino)-5-amino-1-(5''-phospho-D-ribosyl)-4-imidazolecarboxamide + L-Glutamine <=> D-erythro-1-(Imidazol-4-yl)glycerol 3-phosphate + 1-(5'-Phosphoribosyl)-5-amino-4-imidazolecarboxamide + L-Glutamate (R04558, EC 4.3.2.10). Catalysed by imidazole glycerol-phosphate synthase subunit HisF: hisF (JFL75_06770); imidazole glycerol-phosphate synthase subunit HisH: hisH (JFL75_06765).
6. D-erythro-1-(Imidazol-4-yl)glycerol 3-phosphate => 3-(Imidazol-4-yl)-2-oxopropyl phosphate. D-erythro-1-(Imidazol-4-yl)glycerol 3-phosphate <=> 3-(Imidazol-4-yl)-2-oxopropyl phosphate + H2O (R03457, EC 4.2.1.19). Catalysed by imidazoleglycerol-phosphate dehydratase: hisB (JFL75_06760).
7. 3-(Imidazol-4-yl)-2-oxopropyl phosphate => L-Histidinol phosphate. L-Histidinol phosphate + 2-Oxoglutarate <=> 3-(Imidazol-4-yl)-2-oxopropyl phosphate + L-Glutamate (R03243, EC 2.6.1.9). Catalysed by histidinol-phosphate aminotransferase: JFL75_06780.
8. L-Histidinol phosphate => L-Histidinol. L-Histidinol phosphate + H2O <=> L-Histidinol + Orthophosphate (R03013, EC 3.1.3.15). Catalysed by histidinol-phosphatase (PHP family): JFL75_18745.
9. L-Histidinol => L-Histidinal. L-Histidinol + NAD+ <=> L-Histidinal + NADH + H+ (R03012, EC 1.1.1.23). Catalysed by histidinol dehydrogenase: hisD (JFL75_06785).
10. L-Histidinal => L-Histidine. L-Histidinal + H2O + NAD+ <=> L-Histidine + NADH + H+ (R01163, EC 1.1.1.23). Catalysed by histidinol dehydrogenase: hisD.

Methionine biosynthesis, aspartate => homoserine => methionine (module M00017, partly present)
1. L-Aspartate => 4-Phospho-L-aspartate. Reaction R00480 (JFL75_07750, JFL75_11030, thrA), as in step 1 of module M00018.
2. 4-Phospho-L-aspartate => L-Aspartate 4-semialdehyde. Reaction R02291 (asd), as in step 2 of module M00018.
3. L-Aspartate 4-semialdehyde => L-Homoserine. Reaction R01773 (thrA), as in step 3 of module M00018. Alternatively: Reaction R01775 (thrA), as in step 3 of module M00018.
4. L-Homoserine => O-Succinyl-L-homoserine. Reaction R01777. No gene is listed for this step.
5. O-Succinyl-L-homoserine => L-Cystathionine. Reaction R03260. No gene is listed for this step.
6. From the product of step 3: L-Homoserine => O-Phospho-L-homoserine. Reaction R01771 (thrH), as in step 4 of module M00018.
7. O-Phospho-L-homoserine => L-Cystathionine. Reaction R13363. No gene is listed for this step.
8. L-Cystathionine => L-Homocysteine. L-Cystathionine + H2O <=> L-Homocysteine + Ammonia + Pyruvate (R01286, EC 4.4.1.13). Catalysed by cysteine-S-conjugate beta-lyase: JFL75_09160.
9. L-Homocysteine => L-Methionine. 5-Methyltetrahydrofolate + L-Homocysteine <=> Tetrahydrofolate + L-Methionine (R00946, EC 2.1.1.13). Catalysed by 5-methyltetrahydrofolate--homocysteine methyltransferase: metH (JFL75_05000).

Pentose phosphate pathway, non-oxidative phase, fructose-6P => ribose-5P (module M00007, partly present)
1. D-Fructose 6-phosphate + D-Glyceraldehyde 3-phosphate <=> D-Erythrose 4-phosphate + D-Xylulose 5-phosphate (R01067, EC 2.2.1.1). Catalysed by transketolase: JFL75_00910, JFL75_00915, JFL75_01605, JFL75_01610, tkt (JFL75_01715), JFL75_09050, JFL75_09055, JFL75_14435, JFL75_14440.
2. D-Erythrose 4-phosphate + D-Fructose 6-phosphate <=> Sedoheptulose 7-phosphate + D-Glyceraldehyde 3-phosphate. Reaction R08575. No gene is listed for this step.
3. Sedoheptulose 7-phosphate + D-Glyceraldehyde 3-phosphate <=> D-Ribose 5-phosphate + D-Xylulose 5-phosphate (R01641, EC 2.2.1.1). Catalysed by transketolase: JFL75_00910, JFL75_00915, JFL75_01605, JFL75_01610, tkt, JFL75_09050, JFL75_09055, JFL75_14435, JFL75_14440.
4. D-Xylulose 5-phosphate <=> D-Ribulose 5-phosphate. D-Ribulose 5-phosphate <=> D-Xylulose 5-phosphate (R01529, EC 5.1.3.1). Catalysed by ribulose-phosphate 3-epimerase: rpe (JFL75_14705).
5. D-Ribulose 5-phosphate <=> D-Ribose 5-phosphate. D-Ribose 5-phosphate <=> D-Ribulose 5-phosphate (R01056, EC 5.3.1.6). Catalysed by ribose 5-phosphate isomerase A: rpiA (JFL75_18680); ribose 5-phosphate isomerase B: JFL75_00905, JFL75_03030.

Tyrosine biosynthesis, chorismate => HPP => tyrosine (module M00025, partly present)
1. Chorismate <=> Prephenate (R01715, EC 5.4.99.5). Catalysed by chorismate mutase: aroH (JFL75_14535).
2. Prephenate => 3-(4-Hydroxyphenyl)pyruvate. Prephenate + NAD+ <=> 3-(4-Hydroxyphenyl)pyruvate + CO2 + NADH + H+ (R01728, EC 1.3.1.12). Catalysed by prephenate dehydrogenase: JFL75_19665.
3. 3-(4-Hydroxyphenyl)pyruvate => L-Tyrosine. L-Tyrosine + 2-Oxoglutarate <=> 3-(4-Hydroxyphenyl)pyruvate + L-Glutamate (R00734, EC 2.6.1.1, 2.6.1.9). Catalysed by histidinol-phosphate aminotransferase: JFL75_06780; aspartate aminotransferase: JFL75_13795.

Isoleucine biosynthesis, pyruvate => 2-oxobutanoate (module M00535, partly present)
1. Pyruvate => (R)-2-Methylmalate. Reaction R07399. No gene is listed for this step.
2. (R)-2-Methylmalate => 2-Methylmaleate. (R)-2-Methylmalate <=> 2-Methylmaleate + H2O (R03896, EC 4.2.1.35). Catalysed by 3-isopropylmalate/(R)-2-methylmalate dehydratase large subunit: JFL75_00695; 3-isopropylmalate/(R)-2-methylmalate dehydratase small subunit: JFL75_00700.
3. 2-Methylmaleate => D-erythro-3-Methylmalate. 2-Methylmaleate + H2O <=> D-erythro-3-Methylmalate (R03898, EC 4.2.1.35). Catalysed by 3-isopropylmalate/(R)-2-methylmalate dehydratase large subunit: JFL75_00695; 3-isopropylmalate/(R)-2-methylmalate dehydratase small subunit: JFL75_00700.
4. D-erythro-3-Methylmalate => 2-Oxobutanoate. 2-Oxobutanoate + CO2 + NADH + H+ <=> D-erythro-3-Methylmalate + NAD+ (R00994, EC 1.1.1.85). Catalysed by 3-isopropylmalate dehydrogenase: leuB (JFL75_19530).

Cysteine biosynthesis, methionine => cysteine (module M00609, partly present)
1. L-Methionine => S-Adenosyl-L-methionine. Orthophosphate + Diphosphate + S-Adenosyl-L-methionine <=> ATP + L-Methionine + H2O (R00177, EC 2.5.1.6). Catalysed by S-adenosylmethionine synthetase: metK (JFL75_03770).
2. S-Adenosyl-L-methionine => S-Adenosyl-L-homocysteine. Reaction R10404. No gene is listed for this step.
3. S-Adenosyl-L-homocysteine => S-Ribosyl-L-homocysteine. S-Adenosyl-L-homocysteine + H2O <=> S-Ribosyl-L-homocysteine + Adenine (R00194, EC 3.2.2.9). Catalysed by adenosylhomocysteine nucleosidase: mtnN (JFL75_01915).
4. S-Ribosyl-L-homocysteine => L-Homocysteine. S-Ribosyl-L-homocysteine <=> (S)-4,5-Dihydroxypentane-2,3-dione + L-Homocysteine (R01291, EC 4.4.1.21). Catalysed by S-ribosylhomocysteine lyase: JFL75_01910.
5. L-Homocysteine => L-Cystathionine. Reaction R10305. No gene is listed for this step.
6. L-Cystathionine => L-Cysteine. Reaction R01001. No gene is listed for this step.

Further reactions
- 2,3,4,5-Tetrahydrodipicolinate => LL-2,6-Diaminoheptanedioate. LL-2,6-Diaminoheptanedioate + 2-Oxoglutarate <=> 2,3,4,5-Tetrahydrodipicolinate + L-Glutamate + H2O (R07613, EC 2.6.1.83). Catalysed by LL-diaminopimelate aminotransferase: JFL75_07725.
- Indoleglycerol phosphate => L-Tryptophan. L-Serine + Indoleglycerol phosphate <=> L-Tryptophan + D-Glyceraldehyde 3-phosphate + H2O (R02722, EC 4.2.1.20). Catalysed by tryptophan synthase beta chain: trpB (JFL75_03680).
- L-Arginine => L-Ornithine + Urea. L-Arginine + H2O <=> L-Ornithine + Urea (R00551, EC 3.5.3.1). Catalysed by arginase: rocF (JFL75_13305).
- Phenylpyruvate => L-Phenylalanine. L-Phenylalanine + 2-Oxoglutarate <=> Phenylpyruvate + L-Glutamate (R00694, EC 2.6.1.1, 2.6.1.9). Catalysed by histidinol-phosphate aminotransferase: JFL75_06780; aspartate aminotransferase: JFL75_13795.
- D-Ribose 5-phosphate => 5-Phospho-alpha-D-ribose 1-diphosphate. ATP + D-Ribose 5-phosphate <=> AMP + 5-Phospho-alpha-D-ribose 1-diphosphate (R01049, EC 2.7.6.1). Catalysed by ribose-phosphate pyrophosphokinase: prs (JFL75_14675), prs (JFL75_17210).
- 3-Methyl-2-oxobutanoic acid => alpha-Isopropylmalate. alpha-Isopropylmalate + CoA <=> Acetyl-CoA + 3-Methyl-2-oxobutanoic acid + H2O (R01213, EC 2.3.3.13). Catalysed by 2-isopropylmalate synthase: cimA (JFL75_19535), JFL75_19540.
- alpha-Isopropylmalate => (2R,3S)-3-Isopropylmalate. (2R,3S)-3-Isopropylmalate <=> alpha-Isopropylmalate (R10170, EC 4.2.1.33). Catalysed by 3-isopropylmalate/(R)-2-methylmalate dehydratase large subunit: JFL75_00695; 3-isopropylmalate/(R)-2-methylmalate dehydratase small subunit: JFL75_00700.
- (2R,3S)-3-Isopropylmalate => 4-Methyl-2-oxopentanoate. (2R,3S)-3-Isopropylmalate + NAD+ <=> 4-Methyl-2-oxopentanoate + CO2 + NADH + H+ (R10052, EC 1.1.1.85). Catalysed by 3-isopropylmalate dehydrogenase: leuB.
- L-Aspartate <=> Oxaloacetate. L-Aspartate + 2-Oxoglutarate <=> Oxaloacetate + L-Glutamate (R00355, EC 2.6.1.1). Catalysed by aspartate aminotransferase: JFL75_13795.
- L-Aspartate => L-Asparagine. ATP + L-Aspartate + Ammonia <=> AMP + Diphosphate + L-Asparagine (R00483, EC 6.3.1.1). Catalysed by aspartate--ammonia ligase: asnA (JFL75_09250).
- L-Glutamate => L-Glutamine. ATP + L-Glutamate + Ammonia <=> ADP + Orthophosphate + L-Glutamine (R00253, EC 6.3.1.2). Catalysed by glutamine synthetase: JFL75_10710.
- L-Glutamine => L-Glutamate. 2 L-Glutamate + NADP+ <=> L-Glutamine + 2-Oxoglutarate + NADPH + H+ (R00114, EC 1.4.1.13). Catalysed by glutamate synthase (NADPH) large chain: gltB (JFL75_00280); glutamate synthase (NADPH) small chain: JFL75_00275, gltA (JFL75_02360).
- L-Threonine <=> Glycine. L-Threonine <=> Glycine + Acetaldehyde (R00751, EC 4.1.2.48). Catalysed by threonine aldolase: JFL75_08205.
- Glycine <=> L-Serine. 5,10-Methylenetetrahydrofolate + Glycine + H2O <=> Tetrahydrofolate + L-Serine (R00945, EC 2.1.2.1). Catalysed by glycine hydroxymethyltransferase: JFL75_02985.
- L-Serine => Pyruvate. L-Serine <=> Pyruvate + Ammonia (R00220, EC 4.3.1.17). Catalysed by L-serine dehydratase: sdaAA (JFL75_15675), sdaAB (JFL75_15680).
- 2-Oxoglutarate <=> L-Glutamate. L-Alanine + 2-Oxoglutarate <=> Pyruvate + L-Glutamate (R00258, EC 2.6.1.2). Catalysed by alanine-synthesizing transaminase: JFL75_19405.
- (S)-1-Pyrroline-5-carboxylate => L-Proline. L-Proline + NAD+ <=> (S)-1-Pyrroline-5-carboxylate + NADH + H+ (R01248, EC 1.5.1.2). Catalysed by pyrroline-5-carboxylate reductase: proC.
- O-Phospho-L-serine => L-Cysteine. O-Phospho-L-serine + Hydrogen sulfide <=> L-Cysteine + Orthophosphate (R07274, EC 2.5.1.47). Catalysed by cysteine synthase: cysK.
- L-Histidinol => L-Histidine. L-Histidinol + 2 NAD+ + H2O <=> L-Histidine + 2 NADH + 2 H+ (R01158, EC 1.1.1.23). Catalysed by histidinol dehydrogenase: hisD.
- L-Leucine <=> 4-Methyl-2-oxopentanoate. L-Leucine + 2-Oxoglutarate <=> 4-Methyl-2-oxopentanoate + L-Glutamate (R01090, EC 2.6.1.42). Catalysed by branched-chain amino acid aminotransferase: ilvE.

Modules complete in this genome
- Valine/isoleucine biosynthesis, pyruvate => valine / 2-oxobutanoate => isoleucine (M00019)
- Serine biosynthesis, glycerate-3P => serine (M00020)
- Cysteine biosynthesis, serine => cysteine (M00021)
- Shikimate pathway, phosphoenolpyruvate + erythrose-4P => chorismate (M00022)
- Ornithine biosynthesis, glutamate => ornithine (M00028)
- Formaldehyde assimilation, ribulose monophosphate pathway (M00345)
- Citrate cycle, first carbon oxidation, oxaloacetate => 2-oxoglutarate (M00010)
- Glycolysis, core module involving three-carbon compounds (M00002)
- PRPP biosynthesis, ribose-5P => PRPP (M00005)
- Proline biosynthesis, glutamate => proline (M00015)
- Threonine biosynthesis, aspartate => homoserine => threonine (M00018)
- Pentose phosphate pathway, archaea, fructose-6P => ribose-5P (M00580)
- Leucine biosynthesis, 2-oxoisovalerate => 2-oxoisocaproate (M00432)
- Arginine biosynthesis, ornithine => arginine (M00844)
